miBC2022_Adlercreutzia_murintestinalis_DSM112345-draft (thh32/MiMiC2): pyruvate fermentation to ethanol III
Organism: an organism or community that the file does not name
3 reactions and 6 genes.

1. Glycerol:NAD+ oxidoreductase, EC 1.1.1.21, 1.1.1.139
   NAD + Glycerol <=> H+ + NADH + D-Glyceraldehyde  (cytosol)
   Genes: NODE_10_length_88145_cov_15.528648_11182_11967

2. pyruvate ferredoxin oxidoreductase, EC 1.2.7.1
   CO2 + H+ + Acetyl-CoA + 2 Reducedferredoxin <=> Pyruvate + CoA + 2 Oxidizedferredoxin  (cytosol)
   Genes: NODE_14_length_62154_cov_15.317010_25279_28926 and NODE_20_length_40314_cov_16.397818_14415_13252 and NODE_20_length_40314_cov_16.397818_13219_12290

3. 2-oxobutanoate:ferredoxin 2-oxidoreductase (CoA-propionylating), EC 1.2.7.7
   CoA + 2-Oxobutyrate + 2 Oxidizedferredoxin => CO2 + H+ + Propionyl-CoA + 2 Reducedferredoxin  (cytosol)
   Genes: NODE_14_length_62154_cov_15.317010_25279_28926 and NODE_20_length_40314_cov_16.397818_13219_12290 and NODE_20_length_40314_cov_16.397818_14415_13252 and NODE_6_length_107690_cov_14.744919_26249_25206 and NODE_6_length_107690_cov_14.744919_25171_24446